One subsystem of Model Exported from COBRA Toolbox (hongzhonglu/yeast_GEM_multi_omics_analysis), a genome-scale metabolic model of Saccharomyces cerevisiae S288C: 4 reactions and 5 genes.

reaction | equation | compartment | EC | gene rule | PMID
(R,R)-butanediol dehydrogenase | (R,R)-2,3-butanediol + NAD <-> (R)-acetoin + H+ + NADH | cytoplasm | - | BDH1 | -
acetaldehyde condensation | 2 acetaldehyde -> (R)-acetoin | cytoplasm | - | PDC6 or PDC1 or PDC5 | -
Acetoacetate:CoA ligase (AMP-forming) | ATP + CoA + acetoacetate -> acetoacetyl-CoA + AMP + diphosphate | cytoplasm | - | - | -
meso-2,3-butanediol dehydrogenase | NAD + meso-2,3-butanediol <-> H+ + NADH + acetoin | cytoplasm | - | BDH2 or BDH1 | -

Genes: BDH1, PDC6, PDC1, PDC5, BDH2

Subsystem: Butanoate metabolism